FNED7-bin-3 (celawson87/reverseEcology): Glycerophospholipid metabolism
Organism: an organism or community that the file does not name
8 reactions and 11 genes.
The model file names no subsystems; reactions are grouped by the subsystem or pathway that their identifiers have in BiGG, VMH, KEGG or MetaCyc, so a group may be only a fragment of its pathway.

reaction | equation | compartment | EC | gene rule | PMID
Serine-phosphoethanolamine ethanolaminephosphohydrolase | H2O + Serine phosphoethanolamine <-> L-Serine + H+ + Phosphoethanolamine | cytosol | 3.1.4.13 | FNED7-bin-3_CDS_4874 or FNED7-bin-3_CDS_5165 | -
CTP:ethanolamine-phosphate cytidylyltransferase | CTP + Phosphoethanolamine <-> PPi + CDPethanolamine | cytosol | 2.7.7.14 | FNED7-bin-3_CDS_5099 | -
sn-Glycero-3-phosphocholine glycerophosphohydrolase | H2O + Glycerophosphocholine -> H+ + Glycerol-3-phosphate + Choline | cytosol | 3.1.4.2, 3.1.4.46 | FNED7-bin-3_CDS_4251 or FNED7-bin-3_CDS_4622 | -
sn-Glycerol-3-phosphate:NADP+ 2-oxidoreductase | NADP + Glycerol-3-phosphate <-> NADPH + H+ + Glycerone-phosphate | cytosol | 1.1.1.94 | (FNED7-bin-3_CDS_5232 or FNED7-bin-3_CDS_4794) or (FNED7-bin-3_CDS_5232 or FNED7-bin-3_CDS_4794) | -
sn-Glycerol-3-phosphate:NAD+ 2-oxidoreductase | NAD + Glycerol-3-phosphate <-> NADH + H+ + Glycerone-phosphate | cytosol | 1.1.1.8, 1.1.1.94 | (FNED7-bin-3_CDS_4794 or FNED7-bin-3_CDS_5232) or (FNED7-bin-3_CDS_4794 or FNED7-bin-3_CDS_5232) | -
sn-Glycerol-3-phosphate:(acceptor) 2-oxidoreductase | FAD + H+ + Glycerol-3-phosphate <-> Glycerone-phosphate + FADH2 | cytosol | 1.1.5.3, 1.1.99.5 | FNED7-bin-3_CDS_3356 or FNED7-bin-3_CDS_3248 or FNED7-bin-3_CDS_4257 | -
sn-Glycero-3-phosphoethanolamine glycerophosphohydrolase | H2O + Glycerophosphoethanolamine -> H+ + Glycerol-3-phosphate + Aminoethanol | cytosol | 3.1.4.2, 3.1.4.46 | FNED7-bin-3_CDS_4251 or FNED7-bin-3_CDS_4622 | -
ethanolamine ammonia lyase acetaldehyde forming | Aminoethanol -> NH3 + Acetaldehyde | cytosol | 4.3.1.7 | FNED7-bin-3_CDS_3062 | -

Genes: FNED7-bin-3_CDS_3062, FNED7-bin-3_CDS_5232, FNED7-bin-3_CDS_4794, FNED7-bin-3_CDS_4874, FNED7-bin-3_CDS_5165, FNED7-bin-3_CDS_4251, FNED7-bin-3_CDS_4622, FNED7-bin-3_CDS_5099, FNED7-bin-3_CDS_3356, FNED7-bin-3_CDS_3248, FNED7-bin-3_CDS_4257